KBase model GCF_000092845.1: Galactose metabolism
Organism: Brachyspira murdochii DSM 12563
9 reactions and 12 genes.
The model file names no subsystems; reactions are grouped by the subsystem or pathway that their identifiers have in BiGG, VMH, KEGG or MetaCyc, so a group may be only a fragment of its pathway.

- ATP + D-Tagatose 6-phosphate <=> ADP + H+ + D-Tagatose 1,6-biphosphate in the cytosol. ATP:D-tagatose-6-phosphate 1-phosphotransferase (EC 2.7.1.11, 2.7.1.144, 2.7.1.56), encoded by (BMUR_RS08925 and BMUR_RS02980) or BMUR_RS11820.
- UDP-glucose <=> UDP-galactose in the cytosol. UDPglucose 4-epimerase (EC 5.1.3.2), encoded by BMUR_RS05785 and BMUR_RS08345 and BMUR_RS05795.
- UTP + D-Galactose 1-phosphate <=> PPi + UDP-galactose in the cytosol. UTP:alpha-D-galactose-1-phosphate uridylyltransferase (EC 2.7.7.10), encoded by BMUR_RS02320 and BMUR_RS03520.
- H2O + Stachyose => Galactose + Melitose in the cytosol. a-galactosidase (stachyose) (EC 3.2.1.22), encoded by BMUR_RS04095.
- H2O + Melibiose <=> D-Glucose + Galactose in the cytosol. melibiose galactohydrolase (EC 3.2.1.22), encoded by BMUR_RS04095.
- ATP + Galactose <=> ADP + H+ + D-Galactose 1-phosphate in the cytosol. ATP:D-galactose 1-phosphotransferase (EC 2.7.1.6), encoded by BMUR_RS13400 and BMUR_RS01975.
- H2O + Melitose => Sucrose + Galactose in the cytosol. Raffinose galactohydrolase (EC 3.2.1.22), encoded by BMUR_RS04095.
- H2O + Melitose => D-Fructose + Melibiose in the cytosol. Raffinose fructohydrolase (EC 3.2.1.26), encoded by BMUR_RS01310.
- H2O + Manninotriose => Galactose + Melibiose in the cytosol. rxn03838 (EC 3.2.1.22), encoded by BMUR_RS04095.